KBase model GCF_000828675.1: Riboflavin metabolism
Organism: Thermotoga profunda AZM34c06
9 reactions and 1 gene.
The model file names no subsystems; reactions are grouped by the subsystem or pathway that their identifiers have in BiGG, VMH, KEGG or MetaCyc, so a group may be only a fragment of its pathway.

1. D-ribulose 5-phosphate formate-lyase (L-3,4-dihydroxybutan-2-one 4-phosphate-forming), EC 4.1.99.12
   D-Ribulose5-phosphate → Formate + H+ + 3-4-dihydroxy-2-butanone4-phosphate  (cytosol)

2. 5-amino-6-(D-ribitylamino)uracil butanedionetransferase, EC 2.5.1.78
   4--1-D-Ribitylamino-5-aminouracil + 3-4-dihydroxy-2-butanone4-phosphate → 2 H2O + Phosphate + H+ + 6-7-Dimethyl-8--1-D-ribityllumazine  (cytosol)

3. 6,7-Dimethyl-8-(1-D-ribityl)lumazine:6,7-dimethyl-8-(1-D-ribityl)lumazine 2,3-butanediyltransferase, EC 2.5.1.9
   H+ + 2 6-7-Dimethyl-8--1-D-ribityllumazine → Riboflavin + 4--1-D-Ribitylamino-5-aminouracil  (cytosol)

4. ATP:riboflavin 5'-phosphotransferase, EC 2.7.1.26
   ATP + Riboflavin ⇌ ADP + FMN + H+  (cytosol)
   Genes: TSP02S_RS03240

5. ATP:FMN adenylyltransferase, EC 2.7.7.2
   ATP + FMN → PPi + FAD  (cytosol)
   Genes: TSP02S_RS03240

6. GTP 7,8-8,9-dihydrolase (diphosphate-forming), EC 3.5.4.25
   3 H2O + GTP → PPi + Formate + 3 H+ + 2,5-Diamino-6-(5'-phosphoribosylamino)-4-pyrimidineone  (cytosol)

7. 2,5-Diamino-6-hydroxy-4-(5-phosphoribosylamino)-pyrimidine 2-aminohydrolase, EC 3.5.4.26
   H2O + H+ + 2,5-Diamino-6-(5'-phosphoribosylamino)-4-pyrimidineone → NH3 + 5-Amino-6--5-phosphoribosylaminouracil  (cytosol)

8. 5-amino-6-(5-phosphoribitylamino)uracil:NADP+ 1'-oxidoreductase, EC 1.1.1.193
   NADPH + H+ + 5-Amino-6--5-phosphoribosylaminouracil → NADP + 5-Amino-6--5-phosphoribitylaminouracil  (cytosol)

9. pyrimidine phosphatase, EC 3.1.3.-, 3.1.3.104
   H2O + 5-Amino-6--5-phosphoribitylaminouracil → Phosphate + 4--1-D-Ribitylamino-5-aminouracil  (cytosol)